Glycine, serine and threonine metabolism in an organism or community that the file does not name
Subsystem of 868_or_mb1_mdr_rdr_dp_mb2_lib_bz_fix (JorgeAEP/JorgeEspejel_MasterThesis), a genome-scale metabolic model of an organism or community that the file does not name. It holds 6 reactions and 7 genes.
The model file names no subsystems; reactions are grouped by the subsystem or pathway that their identifiers have in BiGG, VMH, KEGG or MetaCyc, so a group may be only a fragment of its pathway.

reaction | equation | compartment | EC | gene rule | PMID
BEF | Betaine aldehyde + Flavin adenine dinucleotide oxidized + H2O → Flavin adenine dinucleotide reduced + Glycine betaine + H+ | cytosol | - | NCJNGA_00534 | -
Betaine-aldehyde dehydrogenase | Betaine aldehyde + H2O + Nicotinamide adenine dinucleotide → Glycine betaine + 2 H+ + Nicotinamide adenine dinucleotide - reduced | cytosol | 1.2.1.8 | NCJNGA_01351 or NCJNGA_03027 | -
O-phospho-L-serine phosphohydrolase | H2O + O-Phospho-L-serine → Phosphate + L-Serine | cytosol | 3.1.3.3 | NCJNGA_00044 | -
L-cysteine | Hydrogen sulfide + L-Serine ⇌ L-Cysteine + H2O | cytosol | 4.2.1.22, 4.4.1.1 | NCJNGA_02480 | -
Serine racemase | L-Serine ⇌ D-Serine | cytosol | 5.1.1.10, 5.1.1.18 | NCJNGA_00594 | -
L-serine ammonia-lyase | L-Serine → H+ + Ammonia + Pyruvate | cytosol | 4.3.1.15, 4.3.1.17, 4.3.1.19 | NCJNGA_01694 | -

Genes: NCJNGA_00534, NCJNGA_01351, NCJNGA_03027, NCJNGA_02480, NCJNGA_00044, NCJNGA_00594, NCJNGA_01694